Arginine and proline metabolism in Armatimonadetes bacterium UBA5352
Subsystem of 1953132.0 (lanl/friendlyNets), a genome-scale metabolic model of Armatimonadetes bacterium UBA5352. It holds 16 reactions and 13 genes.
The model file names no subsystems; reactions are grouped by the subsystem or pathway that their identifiers have in BiGG, VMH, KEGG or MetaCyc, so a group may be only a fragment of its pathway.

reaction | equation | compartment | EC | gene rule | PMID
rxn01637_c0: N2-Acetyl-L-ornithine:2-oxoglutarate aminotransferase | 2-Oxoglutarate + N-Acetylornithine ⇌ 2-Acetamido-5-oxopentanoate + L-Glutamate | cytosol | 2.6.1.11 | MCX8052640.1 or MCX8053994.1 or MCX8053267.1 | -
rxn00179_c0: ATP:L-glutamate 5-phosphotransferase | L-Glutamate + ATP → L-Glutamyl 5-phosphate + ADP | cytosol | 2.7.2.11 | MCX8053089.1 | -
rxn02373_c0: L-glutamate-5-semialdehyde:NADP+ 5-oxidoreductase (phosphorylating) | NADPH + H+ + L-Glutamyl 5-phosphate → L-Glutamate5-semialdehyde + NADP + Phosphate | cytosol | 1.2.1.41 | MCX8053088.1 | -
rxn02374_c0: L-glutamate 5-semialdehyde dehydratase (spontaneous) | L-Glutamate5-semialdehyde → H2O + H+ + 1-Pyrroline-5-carboxylate | cytosol | - | - | -
rxn00931_c0: L-Proline:NADP+ 5-oxidoreductase | NADP + L-Proline ⇌ 1-Pyrroline-5-carboxylate + NADPH + 2 H+ | cytosol | 1.5.1.2 | MCX8052537.1 | -
rxn00929_c0: L-Proline:NAD+ 5-oxidoreductase | NAD + L-Proline ⇌ NADH + 2 H+ + 1-Pyrroline-5-carboxylate | cytosol | 1.5.1.2 | MCX8052537.1 | -
rxn00192_c0: Acetyl-CoA:L-glutamate N-acetyltransferase | Acetyl-CoA + L-Glutamate → N-Acetyl-L-glutamate + CoA + H+ | cytosol | 2.3.1.1 | MCX8052985.1 or MCX8053638.1 | -
rxn01636_c0: N2-Acetyl-L-ornithine:L-glutamate N-acetyltransferase | N-Acetylornithine + L-Glutamate ⇌ Ornithine + N-Acetyl-L-glutamate | cytosol | 2.3.1.35 | MCX8052985.1 | -
rxn00469_c0: N2-Acetyl-L-ornithine amidohydrolase | H2O + N-Acetylornithine ⇌ Acetate + Ornithine | cytosol | 3.5.1.14, 3.5.1.16 | MCX8052905.1 | -
rxn15972_c0: N-acetyl-L-citrulline amidohydrolase | N-Acetyl-L-citrulline + H2O ⇌ Acetate + Citrulline | cytosol | 3.5.1.16 | MCX8052905.1 | -
rxn01019_c0: Carbamoyl-phosphate:L-ornithine carbamoyltransferase | Ornithine + Carbamoylphosphate → Phosphate + H+ + Citrulline | cytosol | 2.1.3.3 | MCX8053268.1 | -
rxn00470_c0: L-ornithine carboxy-lyase (putrescine-forming) | Ornithine + H+ → CO2 + Putrescine | cytosol | 4.1.1.17 | - | -
rxn15947_c0: carboxyspermidine:NADP+ oxidoreductase | NADPH + H+ + Putrescine + L-Aspartate4-semialdehyde → H2O + NADP + (2S)-2-amino-5-[(3-aminopropyl)amino]pentanoate | cytosol | 1.5.1.-, 1.5.1.43 | - | -
rxn15949_c0: carboxyspermidine carboxy-lyase (spermidine-forming) | (2S)-2-amino-5-[(3-aminopropyl)amino]pentanoate + H+ → CO2 + Spermidine | cytosol | 4.1.1.-, 4.1.1.96 | - | -
rxn01917_c0: ATP:N-acetyl-L-glutamate 5-phosphotransferase | ATP + N-Acetyl-L-glutamate ⇌ n-acetylglutamyl-phosphate + ADP | cytosol | 2.7.2.8 | MCX8053993.1 | -
rxn02465_c0: N-acetyl-L-glutamate-5-semialdehyde:NADP+ 5-oxidoreductase (phosphrylating) | NADPH + H+ + n-acetylglutamyl-phosphate → NADP + Phosphate + 2-Acetamido-5-oxopentanoate | cytosol | 1.2.1.38 | MCX8054026.1 or MCX8052984.1 | -

Genes: MCX8053089.1, MCX8052985.1, MCX8053638.1, MCX8052640.1, MCX8053994.1, MCX8053267.1, MCX8053993.1, MCX8052537.1, MCX8052905.1, MCX8053088.1, MCX8054026.1, MCX8052984.1, MCX8053268.1